Cardiolipin Biosynthesis CL(i-12:0/i-22:0/a-13:0/i-17:0) (SMP0054323, PW055231)

Organism: Homo sapiens
Category: Disease

Summary
Cardiolipin (CL) is an important component of the inner mitochondrial membrane where it constitutes about 20% of the total lipid composition. It is essential for the optimal function of numerous enzymes that are involved in mitochondrial energy metabolism. (Wikipedia) Cardiolipin biosynthesis occurs mainly in the mitochondria, but there also exists an alternative synthesis route for CDP-diacylglycerol that takes place in the endoplasmic reticulum. This second route may supplement this pathway. All membrane-localized enzymes are coloured dark green in the image. First, dihydroxyacetone phosphate (or glycerone phosphate) from glycolysis is used by the cytosolic enzyme glycerol-3-phosphate dehydrogenase [NAD(+)] to synthesize sn-glycerol 3-phosphate. Second, the mitochondrial outer membrane enzyme glycerol-3-phosphate acyltransferase esterifies an acyl-group to the sn-1 position of sn-glycerol 3-phosphate to form 1-acyl-sn-glycerol 3-phosphate (lysophosphatidic acid or LPA). Third, the enzyme 1-acyl-sn-glycerol-3-phosphate acyltransferase converts LPA into phosphatidic acid (PA or 1,2-diacyl-sn-glycerol 3-phosphate) by esterifying an acyl-group to the sn-2 position of the glycerol backbone. PA is then transferred to the inner mitochondrial membrane to continue cardiolipin synthesis. Fourth, magnesium-dependent phosphatidate cytidylyltransferase catalyzes the conversion of PA into CDP-diacylglycerol. Fifth, CDP-diacylglycerol--glycerol-3-phosphate 3-phosphatidyltransferase synthesizes phosphatidylglycerophosphate (PGP). Sixth, phosphatidylglycerophosphatase and protein-tyrosine phosphatase dephosphorylates PGP to form phosphatidylglycerol (PG). Last, cardiolipin synthase catalyzes the synthesis of cardiolipin by transferring a phosphatidyl group from a second CDP-diacylglycerol to PG. It requires a divalent metal cation cofactor. Newly synthesized cardiolipins undergo remodeling, a process carried out by the enzyme tafazzin. A mutated tafazzin gene disrupts this post-synthetic remodeling and causes Barth syndrome (BTHS), an X-linked human disease (PMID: 16973164). BTHS patients seem to lack acyl specificity and consequently, many potential cardiolipin species can exist (PMID: 16226238).

Proteins
Phosphatidate cytidylyltransferase 2 (CDS2, O95674); Cardiolipin synthase (CRLS1, Q9UJA2); CDP-diacylglycerol--glycerol-3-phosphate 3-phosphatidyltransferase, mitochondrial (PGS1, Q32NB8); Glycerol-3-phosphate acyltransferase 1, mitochondrial (GPAM, Q9HCL2); Glycerol-3-phosphate dehydrogenase [NAD(+)], cytoplasmic (GPD1, P21695); Phosphatidylglycerophosphatase and protein-tyrosine phosphatase 1 (PTPMT1, Q8WUK0); 1-acyl-sn-glycerol-3-phosphate acyltransferase epsilon (AGPAT5, Q9NUQ2)

Metabolites
CDP-DG(a-13:0/i-17:0); CDP-DG(i-12:0/i-22:0); CL(i-12:0/i-22:0/a-13:0/i-17:0); Coenzyme A; Cytidine monophosphate; Cytidine triphosphate; Dihydroxyacetone phosphate; Glycerol 3-phosphate; Hydrogen Ion; Isodocosanoyl-CoA; Isododecanoyl-CoA; LPA(i-12:0/0:0); NAD; NADH; PA(i-12:0/i-22:0); PG(i-12:0/i-22:0); PGP(i-12:0/i-22:0); Phosphate; Pyrophosphate; Water

Steps
1. NADH + Dihydroxyacetone phosphate + Hydrogen Ion => NAD + Glycerol 3-phosphate; enzyme: Glycerol-3-phosphate dehydrogenase [NAD(+)], cytoplasmic (GPD1)
2. Isododecanoyl-CoA + Glycerol 3-phosphate => Coenzyme A + LPA(i-12:0/0:0); enzyme: Glycerol-3-phosphate acyltransferase 1, mitochondrial (GPAM)
3. LPA(i-12:0/0:0) + Isodocosanoyl-CoA => Coenzyme A + PA(i-12:0/i-22:0); enzyme: 1-acyl-sn-glycerol-3-phosphate acyltransferase epsilon (AGPAT5)
4. PA(i-12:0/i-22:0) + Cytidine triphosphate => CDP-DG(i-12:0/i-22:0) + Pyrophosphate; enzyme: Phosphatidate cytidylyltransferase 2 (CDS2); EC 2.7.7.41
5. CDP-DG(i-12:0/i-22:0) + Glycerol 3-phosphate => Cytidine monophosphate + PGP(i-12:0/i-22:0); enzyme: CDP-diacylglycerol--glycerol-3-phosphate 3-phosphatidyltransferase, mitochondrial (PGS1); EC 2.7.8.5
6. Water + PGP(i-12:0/i-22:0) => PG(i-12:0/i-22:0) + Phosphate; enzyme: Phosphatidylglycerophosphatase and protein-tyrosine phosphatase 1 (PTPMT1)
7. PG(i-12:0/i-22:0) + CDP-DG(a-13:0/i-17:0) => Cytidine monophosphate + CL(i-12:0/i-22:0/a-13:0/i-17:0); enzyme: Cardiolipin synthase (CRLS1)

Linked pathways
Glycolysis via Dihydroxyacetone phosphate

References
PMID 16678169, PMID 21173190, PMID 22409430, PMID 18238778, PMID 16460752, PMID 24549054, PMID 7772607, PMID 14702039, PMID 17974005